output_orthofinder_from_LF82 (PaulineGHG/aucomana): 3-methylbutanol biosynthesis (engineered)
Organism: an organism or community that the file does not name
4 reactions and 4 genes.

1. 2-isopropylmalate synthase (2-ISOPROPYLMALATESYN-RXN)
   3-methyl-2-oxobutanoate + H2O + acetyl-CoA → H+ + (2S)-2-isopropylmalate + coenzyme A  (cytosol)
   Genes: UTI89_C0081

2. 3-isopropylmalate dehydratase (3-ISOPROPYLMALISOM-RXN)
   2-isopropylmaleate + H2O ⇌ (2S)-2-isopropylmalate  (cytosol)
   Genes: (UTI89_C0078) or (UTI89_C0079)

3. 3-isopropylmalate dehydrogenase (3-ISOPROPYLMALDEHYDROG-RXN)
   (2R,3S)-3-isopropylmalate + NAD+ → (2S)-2-isopropyl-3-oxosuccinate + NADH + H+  (cytosol)
   Genes: UTI89_C0080

4. 3-isopropylmalate dehydratase (RXN-8991)
   (2R,3S)-3-isopropylmalate ⇌ 2-isopropylmaleate + H2O  (cytosol)
   Genes: (UTI89_C0078) or (UTI89_C0079)